Pyruvate metabolism - Bifidobacterium longum subsp. longum BBMN68
KEGG pathway blb00620
Organism: Bifidobacterium longum subsp. longum BBMN68 (Prokaryotes > Bacteria > Actinomycetota > Bifidobacterium)
Projected from a reference pathway through KEGG orthologs, so not all of it need apply to this organism.
Class: Metabolism > Carbohydrate metabolism

[Reactions]
* Enzyme N6-(dihydrolipoyl)lysine <=> Enzyme N6-(lipoyl)lysine. Enzyme N6-(dihydrolipoyl)lysine + NAD+ <=> Enzyme N6-(lipoyl)lysine + NADH + H+ (R07618, EC 1.8.1.4). Catalysed by dihydrolipoyl dehydrogenase: lpd1 (BBMN68_825).
* Phosphoenolpyruvate => Oxaloacetate. Orthophosphate + Oxaloacetate <=> H2O + Phosphoenolpyruvate + CO2 (R00345, EC 4.1.1.31). Catalysed by phosphoenolpyruvate carboxylase: ppc (BBMN68_1333).
* Acetyl phosphate <=> Acetate. ATP + Acetate <=> ADP + Acetyl phosphate (R00315, EC 2.7.2.1). Catalysed by acetate kinase: ackA (BBMN68_728).
* Phosphoenolpyruvate => Pyruvate. ATP + Pyruvate <=> ADP + Phosphoenolpyruvate (R00200, EC 2.7.1.40). Catalysed by pyruvate kinase: pykF (BBMN68_738).
* Acetyl phosphate => Acetate. Acetyl phosphate + H2O <=> Acetate + Orthophosphate (R00317, EC 3.6.1.7). Catalysed by acylphosphatase: acyP (BBMN68_179).
* Acetyl-CoA + Formate <=> Pyruvate. Acetyl-CoA + Formate <=> CoA + Pyruvate (R00212, EC 2.3.1.54). Catalysed by formate C-acetyltransferase: pflD (BBMN68_700).
* Acetyl-CoA => Malonyl-CoA. ATP + Acetyl-CoA + HCO3- <=> ADP + Orthophosphate + Malonyl-CoA (R00742, EC 6.4.1.2). Catalysed by acetyl-CoA/propionyl-CoA/long-chain acyl-CoA carboxylase, biotin carboxylase, biotin carboxyl carrier protein: BBMN68_1556, BBMN68_891.
* Acetyl-CoA => alpha-Isopropylmalate. alpha-Isopropylmalate + CoA <=> Acetyl-CoA + 3-Methyl-2-oxobutanoic acid + H2O (R01213, EC 2.3.3.13). Catalysed by 2-isopropylmalate synthase: leuA (BBMN68_1222).
* Phosphoenolpyruvate => Pyruvate. Nucleoside triphosphate + Pyruvate <=> NDP + Phosphoenolpyruvate (R02320, EC 2.7.1.40). Catalysed by pyruvate kinase: pykF.
* (S)-Lactate <=> Pyruvate. (S)-Lactate + NAD+ <=> Pyruvate + NADH + H+ (R00703, EC 1.1.1.27). Catalysed by L-lactate dehydrogenase: ldh (BBMN68_193), BBMN68_402.
* Acetaldehyde <=> Acetyl-CoA. Acetaldehyde + CoA + NAD+ <=> Acetyl-CoA + NADH + H+ (R00228, EC 1.2.1.10). Catalysed by acetaldehyde dehydrogenase / alcohol dehydrogenase: putA2 (BBMN68_1612).
* Acetaldehyde <=> Acetate. Acetaldehyde + NAD+ + H2O <=> Acetate + NADH + H+ (R00710, EC 1.2.1.3). Catalysed by aldehyde dehydrogenase (NAD+): putA1 (BBMN68_872).
* Ethanol <=> Acetaldehyde. Ethanol + NAD+ <=> Acetaldehyde + NADH + H+ (R00754, EC 1.1.1.1). Catalysed by acetaldehyde dehydrogenase / alcohol dehydrogenase: putA2.
* (R)-S-Lactoylglutathione <=> Methylglyoxal. (R)-S-Lactoylglutathione <=> Glutathione + Methylglyoxal (R02530, EC 4.4.1.5). Catalysed by lactoylglutathione lyase: gloA1 (BBMN68_229).
